thiamine diphosphate biosynthesis I (E. coli) in Nostoc punctiforme
Subsystem of Nostoc-punctiforme (paromita98/RECONSTRUCTION-OF-GENOME-SCALE-METABOLIC-MODEL), a genome-scale metabolic model of Nostoc punctiforme. It holds 3 reactions.

reaction | equation | compartment | EC | gene rule | PMID
rxn02305_c0: 2-methyl-4-amino-5-hydroxymethylpyrimidine-diphosphate:4-methyl-5-(2-phosphoethyl)-thiazole 2-methyl-4-aminopyridine-5-methenyltransferase | 4-Methyl-5--2-phosphoethyl-thiazole + 4-Amino-2-methyl-5-diphosphomethylpyrimidine => PPi + Thiamine phosphate | cytosol | 2.5.1.3 | - | -
rxn00438_c0: ATP:thiamin-phosphate phosphotransferase | H+ + ATP + Thiamine phosphate => TPP + ADP | cytosol | 2.7.4.16 | - | -
rxn23042_c0: thiamine-phosphate diphosphorylase | H+ + 4-Amino-2-methyl-5-diphosphomethylpyrimidine + 2-(2-Carboxy-4-methylthiazol-5-yl)ethyl phosphate => PPi + CO2 + Thiamine phosphate | cytosol | 2.5.1.3 | - | -